One subsystem of 1496.3076.PATRIC.KEGGprot.bhi (csbl/cdifficile_diet_interactions), a genome-scale metabolic model of an organism or community that the file does not name: 4 reactions and 1 gene.
The model file names no subsystems; reactions are grouped by the subsystem or pathway that their identifiers have in BiGG, VMH, KEGG or MetaCyc, so a group may be only a fragment of its pathway.

reaction | equation | compartment | EC | gene rule | PMID
(-)-Limonene,NADPH:oxygen oxidoreductase (6-hydroxylating) | Limonene + NADPH + O2 + H+ → (-)-trans-Carveol + H2O + NADP | cytosol | 1.14.13.48 | ag:AAC25032 | -
Carveol Dehydrogenase | NADP + (-)-trans-Carveol ⇌ Carvol + NADPH + H+ | cytosol | 1.1.1.243 | ag:AAC25032 | -
(-)-Limonene,NADPH:oxygen oxidoreductase (7-hydroxylating) | NADPH + O2 + H+ + Limonene → Perillyl alcohol + H2O + NADP | cytosol | 1.14.13.49 | ag:AAC25032 | -
Geranyl-Diphosphate Diphosphate-Lyase [Cyclizing, (-)-Endo-Fenchol-Forming] | H2O + Geranyldiphosphate ⇌ Fenchyl alcohol + PPi + H+ | cytosol | 4.2.3.10 | - | -

Subsystem: Monoterpenoid biosynthesis